Butanoate metabolism in an organism or community that the file does not name
Subsystem of SRR9205905.asm1 (Gibbons-Lab/2021_microbiome_course_data), a genome-scale metabolic model of an organism or community that the file does not name. It holds 16 reactions and 17 genes.
The model file names no subsystems; reactions are grouped by the subsystem or pathway that their identifiers have in BiGG, VMH, KEGG or MetaCyc, so a group may be only a fragment of its pathway.

- Acetaldehyde + Acetyl-CoA + H+ + NADH <=> S-acetoin + CoA + NAD+ in the cytosol. AAAN, encoded by k141_48_66 and k141_48_69.
- Butanol + NADP+ => Butanal + H+ + NADPH in the cytosol. Alcohol dehydrogenase (butanol) NADP depnedent (EC 1.1.1.-, 1.1.1.1, 1.1.1.188, 1.1.1.2, 1.1.1.21), encoded by k141_55_21.
- Butanal + H+ + NADH <=> 1-Butanol + NAD+ in the cytosol. Butanol synthase (EC 1.1.1.-), encoded by k141_10_119 or k141_30_16 or k141_32_17 or k141_55_21 or k141_5_370.
- Butanal + H+ + NADPH => 1-Butanol + NADP+ in the cytosol. Butanol synthase (NADPH) (EC 1.1.1.-, 1.1.1.1, 1.1.1.188, 1.1.1.2, 1.1.1.21), encoded by k141_55_21.
- (R)-3-Hydroxybutanoate + NAD+ <=> Acetoacetate + H+ + NADH in the cytosol. 3-HYDROXYBUTYRATE-DEHYDROGENASE-RXN (EC 1.1.1.30), encoded by k141_30_16 or k141_56_72.
- R R 2 3 Butanediol + NAD+ <=> R Acetoin + H+ + NADH in the cytosol. R R  butanediol dehydrogenase (EC 1.1.1.4), encoded by k141_49_86 or k141_5_387.
- R Acetoin + NAD+ => Diacetyl + H+ + NADH in the cytosol. Acetoin dehydrogenase (EC 1.1.1.303), encoded by k141_56_72 or k141_5_387.
- Diacetyl + NADH + H+ => R Acetoin + NAD+ in the cytosol. ACTD_1, encoded by k141_62_17.
- R Acetoin + NADP+ => Diacetyl + H+ + NADPH in the cytosol. Acetoin dehydrogenase, encoded by k141_56_72 or k141_5_387.
- Diacetyl + NADH + H+ => S-acetoin + NAD+ in the cytosol. SAOR, encoded by k141_62_17.
- ATP + Butyrate (n-C4:0) <=> ADP + Butanoyl phosphate in the cytosol. Butyrate kinase (EC 2.7.2.7), encoded by k141_8_3.
- Butanoyl-CoA + Phosphate <=> Butanoyl phosphate + CoA in the cytosol. Phosphate butyryltransferase (EC 2.3.1.19), encoded by k141_21_117 or k141_8_4.
- CO2 + H2O <=> H+ + Bicarbonate in the cytosol. HCO3 equilibration reaction (EC 4.2.1.1), encoded by k141_10_71 or k141_45_363 (can also be spontaneous).
- Crotonoyl-CoA + H+ + NADPH => Butanoyl-CoA + NADP+ in the cytosol. T2ECR, encoded by k141_3_28.
- Butanoyl-CoA + H+ + NADPH => Butanal + CoA + NADP+ in the cytosol. BNOCA, encoded by k141_55_21.
- Butanoyl-CoA + H+ + NADH => Butanal + CoA + NAD+ in the cytosol. Butyryl-coA reductase (NADH) (EC 1.2.1.10, 1.2.1.57, 1.2.1.87), encoded by k141_55_21.